Reactions with no subsystem in Sanguibacter keddieii (strain ATCC 51767 / DSM 10542 / NCFB 3025 / ST-74) (part 5 of 5)
Subsystem of Path2Models BMID000000141078, a genome-scale metabolic model of Sanguibacter keddieii (strain ATCC 51767 / DSM 10542 / NCFB 3025 / ST-74). It holds 715 reactions and 437 genes.

reaction | equation | compartment | EC | gene rule | PMID
MNXR63988_i | H2O + dGDP + an oxidized NrdH glutaredoxin-like protein <=> GDP(2-) + a reduced NrdH glutaredoxin-like protein | intracellular | 1.17.4.- | - | -
MNXR62119_i | CDP + an oxidized NrdH glutaredoxin-like protein <=> H2O + dCDP + a reduced NrdH glutaredoxin-like protein | intracellular | 1.17.4.- | - | -
MNXR63986_i | UDP + a reduced NrdH glutaredoxin-like protein <=> H2O + dUDP + an oxidized NrdH glutaredoxin-like protein | intracellular | 1.17.4.- | - | -
MNXR63987_i | H2O + dADP + an oxidized NrdH glutaredoxin-like protein <=> ADP + a reduced NrdH glutaredoxin-like protein | intracellular | 1.17.4.- | - | -
MNXR54908_i | H(+) + (S)-lactate + GTP <=> H(+) + (2S)-2-phospholactate + GDP(2-) | intracellular | - | - | -
MNXR55552_i | H(+) + guanosine 3',5'-bis(diphosphate) + AMP <=> ATP + GDP(2-) | intracellular | 2.7.6.5 | MetaCyc_GHD3_1755_MONOMER | -
MNXR61585_i | H(+) + 1-phosphatidyl-myo-inositol 2-mannose + GDP(2-) <=> a 1-phosphatidyl-1D-myo-inositol + GDP-alpha-D-mannose | intracellular | 2.4.1.57 | MetaCyc_GHD3_1742_MONOMER | -
MNXR21002_i | H(+) + methanol + indole-3-acetate <=> methyl indole-3-acetate + H2O | intracellular | 3.1.1.1 | MetaCyc_GHD3_248_MONOMER or MetaCyc_GHD3_1166_MONOMER or MetaCyc_GHD3_1253_MONOMER or MetaCyc_GHD3_2723_MONOMER | -
MNXR24752_i | H(+) + methanol + salicylate <=> methyl salicylate + H2O | intracellular | 3.1.1.1 | MetaCyc_GHD3_248_MONOMER or MetaCyc_GHD3_1166_MONOMER or MetaCyc_GHD3_1253_MONOMER or MetaCyc_GHD3_2723_MONOMER | -
MNXR62209_i | H2O + methyl (-)-jasmonate <=> H(+) + methanol + jasmonate | intracellular | 3.1.1.1 | MetaCyc_GHD3_248_MONOMER or MetaCyc_GHD3_1166_MONOMER or MetaCyc_GHD3_1253_MONOMER or MetaCyc_GHD3_2723_MONOMER | -
MNXR18591_i: R09093 | (6R)-5,10-methylenetetrahydrofolate + H2O <=> formaldehyde + (6S)-5,6,7,8-tetrahydrofolate | intracellular | - | - | -
MNXR62026_i | (6S)-5,6,7,8-tetrahydrofolate + N-formylmethionyl-tRNA(fMet) <=> 10-formyltetrahydrofolate(2-) + L-methionyl-tRNA(fMet) | intracellular | 2.1.2.9 | MetaCyc_GHD3_1806_MONOMER | -
MNXR20332_i | a cis-3-enoyl-CoA <=> a trans-2-enoyl-CoA | intracellular | 5.3.3.8 | MetaCyc_GHD3_1633_MONOMER | -
MNXR1047_i | 2 H2O + acetaldehyde <=> hydrogen peroxide + ethanol | intracellular | 1.11.1.6 | MetaCyc_GHD3_2242_MONOMER | -
MNXR23435_i | ethanol + phosphate <=> ethyl phosphate(2-) + H2O | intracellular | 3.1.3.1 | MetaCyc_GHD3_355_MONOMER | -
MNXR6217_i: 3-isopropylmalate dehydratase | (2S)-2-isopropylmalate(2-) <=> (2R,3S)-3-isopropylmalate(2-) | intracellular | 4.2.1.33 | Sked_11100 or Sked_11110 or MetaCyc_GHD3_1108_MONOMER or MetaCyc_GHD3_1107_MONOMER | -
MNXR22022_i | H2O + benzyl-6-hydroxy-2-cyclohexene-on-oyl <=> H(+) + benzyl alcohol + 6-hydroxy-2-cyclohexen-one-carboxylate | intracellular | 3.1.1.1 | MetaCyc_GHD3_248_MONOMER or MetaCyc_GHD3_1166_MONOMER or MetaCyc_GHD3_1253_MONOMER or MetaCyc_GHD3_2723_MONOMER | -
MNXR22021_i | H2O + salicyl-6-hydroxy-2-cyclohexene-on-oyl <=> H(+) + salicyl alcohol + 6-hydroxy-2-cyclohexen-one-carboxylate | intracellular | 3.1.1.1 | MetaCyc_GHD3_248_MONOMER or MetaCyc_GHD3_1166_MONOMER or MetaCyc_GHD3_1253_MONOMER or MetaCyc_GHD3_2723_MONOMER | -
MNXR9281_i: benzoyl-CoA:benzyl alcohol O-benzoyltransferase | CoA + benzyl benzoate <=> benzoyl-CoA + benzyl alcohol | intracellular | 2.3.1.196 | - | -
MNXR9766_i | H2O + benzoyl-CoA <=> H(+) + CoA + benzoate | intracellular | 3.1.2.23 | - | -
MNXR21353_i | H2O + benzyl benzoate <=> H(+) + benzoate + benzyl alcohol | intracellular | - | - | -
MNXR21736_i | 4 H(+) + phthalate(2-) + 2,2'-disulfonyl azobenzene + 3-[(4-amino-6-chloro-1,3,5-triazin-2-yl)amino]benzenesulfonate <=> Reactive Blue 5 + hydrogen peroxide | intracellular | 1.11.1.19 | MetaCyc_GHD3_1169_MONOMER | -
MNXR11794_i: ATP:D-hexose 6-phosphotransferase | H(+) + D-hexose 6-phosphate + ADP <=> D-hexose + ATP | intracellular | 2.7.1.1 | MetaCyc_GHD3_1574_MONOMER | -
MNXR19809_i | a (1->5)-α-L-arabinan oligosaccharide <=> an L-arabinan + H2O | intracellular | 3.2.1.99 | MetaCyc_GHD3_450_MONOMER | -
MNXR49145_i | [heparan-sulfate]-β-D-glucuronate <=> [heparan-sulfate]-α-L-iduronate | intracellular | 5.1.3.17 | MetaCyc_GHD3_2620_MONOMER | -
MNXR61854_i | pyruvate + N-acetyl-alpha-D-mannosamine <=> N-acetylneuraminate | intracellular | 4.1.3.3 | MetaCyc_GHD3_2122_MONOMER | -
MNXR62348_i | a peptidoglycan dimer (meso-diaminopimelate containing) + 2 H2O <=> a peptidoglycan with D,D cross-links (meso-diaminopimelate containing) + 2 D-alanine zwitterion + Undecaprenyl diphosphate | intracellular | 3.4.16.4 | MetaCyc_GHD3_795_MONOMER or MetaCyc_GHD3_958_MONOMER or MetaCyc_GHD3_2680_MONOMER or MetaCyc_GHD3_3207_MONOMER or MetaCyc_GHD3_3546_MONOMER | -
MNXR60968_i: UDP-N-acetylmuramoyl-L-alanyl-D-glutamyl-6-carboxy-L-lysyl-D-alanyl-D-alanine carboxypeptidase | D-alanine zwitterion + UDP-N-acetylmuramoyl-L-alanyl-D-glutamyl-meso-2,6-diaminoheptanedioate-D-alanine(4-) <=> UDP-N-acetylmuramoyl-L-alanyl-D-glutamyl-6-carboxy-L-lysyl-D-alanyl-D-alanine + H2O | intracellular | 3.4.17.8 | MetaCyc_GHD3_795_MONOMER or MetaCyc_GHD3_958_MONOMER or MetaCyc_GHD3_2680_MONOMER or MetaCyc_GHD3_3207_MONOMER or MetaCyc_GHD3_3546_MONOMER | -
MNXR62269_i | UDP-N-acetylmuramoyl-L-alanyl-D-glutamyl-6-carboxy-L-lysyl-D-alanyl-D-alanine + trans,octacis-decaprenyl phosphate <=> N-acetylmuramoyl-pentapeptide-diphospho-decaprenol + UMP(2-) | intracellular | 2.7.8.- | MetaCyc_GHD3_455_MONOMER or MetaCyc_GHD3_2279_MONOMER | -
MNXR62270_i | H(+) + N-acetylglucosamine--N-acetylmuramyl-(pentapeptide) pyrophosphoryl-decaprenol + UDP <=> N-acetylmuramoyl-pentapeptide-diphospho-decaprenol + UDP-N-acetyl-alpha-D-glucosamine(2-) | intracellular | 2.4.1.227 | MetaCyc_GHD3_2276_MONOMER | -
MNXR62354_i | H(+) + N-acetylmuramoyl-L-alanyl-D-glutamyl-L-lysyl-D-alanine-diphosphoundecaprenyl-N-acetylglucosamine + UDP <=> N-acetylmuramoyl-L-alanyl-γ-D-glutamyl-L-lysyl- D-alanyl-diphosphoundecaprenol + UDP-N-acetyl-alpha-D-glucosamine(2-) | intracellular | 2.4.1.227 | - | -
MNXR37391_i | ditrans,octacis-undecaprenyl phosphate + UDP-N-acetylmuramoyl-L-alanyl-γ-D-glutamyl-L-lysyl-D-alanine <=> N-acetylmuramoyl-L-alanyl-γ-D-glutamyl-L-lysyl- D-alanyl-diphosphoundecaprenol + UMP(2-) | intracellular | 2.7.8.13 | MetaCyc_GHD3_455_MONOMER or MetaCyc_GHD3_2279_MONOMER | -
MNXR36198_i | UDP-N-acetylmuramoyl-L-alanyl-gamma-D-glutamyl-L-lysyl-D-alanyl-D-alanine(3-) + ditrans,octacis-undecaprenyl phosphate <=> undecaprenyldiphosphonato-N-acetylmuramoyl-L-alanyl-D-gamma-glutamyl-L-lysyl-D-alanyl-D-alanine + UMP(2-) | intracellular | 2.7.8.13 | MetaCyc_GHD3_455_MONOMER or MetaCyc_GHD3_2279_MONOMER | -
MNXR62278_i | H(+) + a peptidoglycan with D,D cross-link (S. aureus) + 4 D-alanine zwitterion + Undecaprenyl diphosphate <=> 2 a peptidoglycan dimer (S. aureus) + 3 H2O | intracellular | 3.4.16.4 | MetaCyc_GHD3_795_MONOMER or MetaCyc_GHD3_958_MONOMER or MetaCyc_GHD3_2680_MONOMER or MetaCyc_GHD3_3207_MONOMER or MetaCyc_GHD3_3546_MONOMER | -
MNXR62358_i | H(+) + a peptidoglycan with D,D cross-link (E. faecium) + 4 D-alanine zwitterion + Undecaprenyl diphosphate <=> 2 a peptidoglycan dimer (E. faeciums) + 3 H2O | intracellular | 3.4.16.4 | MetaCyc_GHD3_795_MONOMER or MetaCyc_GHD3_958_MONOMER or MetaCyc_GHD3_2680_MONOMER or MetaCyc_GHD3_3207_MONOMER or MetaCyc_GHD3_3546_MONOMER | -
MNXR19851_i | D-alanine zwitterion + a N-acetylglucosamine--N-acetylmuramyl-(tetrapeptide) pyrophosphoryl-undecaprenol <=> a lipid II + H2O | intracellular | 3.4.16.4 | MetaCyc_GHD3_795_MONOMER or MetaCyc_GHD3_958_MONOMER or MetaCyc_GHD3_2680_MONOMER or MetaCyc_GHD3_3207_MONOMER or MetaCyc_GHD3_3546_MONOMER | -
MNXR35070_i | D-alanine zwitterion + UDP-N-acetylmuramoyl-L-alanyl-γ-D-glutamyl-L-lysyl-D-alanine <=> UDP-N-acetylmuramoyl-L-alanyl-gamma-D-glutamyl-L-lysyl-D-alanyl-D-alanine(3-) + H2O | intracellular | 3.4.17.14 | MetaCyc_GHD3_795_MONOMER or MetaCyc_GHD3_958_MONOMER or MetaCyc_GHD3_2680_MONOMER or MetaCyc_GHD3_3207_MONOMER or MetaCyc_GHD3_3546_MONOMER | -
MNXR26369_i | H(+) + UDP-N-acetylmuramoyl-L-alanyl-gamma-D-glutamyl-L-lysyl-D-alanyl-D-alanine(3-) + ADP + phosphate <=> ATP + D-alanyl-D-alanine + UDP-N-acetylmuramoyl-L-alanyl-D-gamma-glutamyl-L-lysine(3-) | intracellular | 6.3.2.10 | MetaCyc_GHD3_2280_MONOMER | -
MNXR21182_i | 4 H2O + 2 a peptidoglycan dimer (mycobacteria) <=> H(+) + a peptidoglycan with D,D cross-links (mycobacteria) + 4 D-alanine zwitterion + ω, mono-trans,octa-cis-decaprenyl diphosphate | intracellular | - | MetaCyc_GHD3_484_MONOMER | -
MNXR21372_i | H(+) + ω, mono-trans,octa-cis-decaprenyl diphosphate + a peptidoglycan dimer (mycobacteria) <=> 2 N-acetylglucosamine--N-acetylmuramyl-(pentapeptide) pyrophosphoryl-decaprenol | intracellular | 2.4.1.- | MetaCyc_GHD3_484_MONOMER | -
MNXR21181_i | 4 H2O + 2 a peptidoglycan dimer (mycobacteria) <=> H(+) + a peptidoglycan with L,D cross-links (mycobacteria) + 4 D-alanine zwitterion + ω, mono-trans,octa-cis-decaprenyl diphosphate | intracellular | - | - | -
MNXR62356_i | H(+) + a peptidoglycan tetramer with L,D cross-links (L-lys-D-Asn-L-Lys) + 4 D-alanine zwitterion + Undecaprenyl diphosphate <=> 2 a peptidoglycan dimer (tetrapeptide) + 3 H2O | intracellular | 3.4.16.- | - | -
MNXR61525_i | undecaprenyldiphosphonato-N-acetyl-(N-acetylglucosaminyl)muramoyl-L-alanyl-gamma-D-glutamyl-L-lysyl-D-alanyl-D-alanine + peptidoglycan <=> peptidoglycan + Undecaprenyl diphosphate | intracellular | 2.4.1.129 | MetaCyc_GHD3_484_MONOMER | -
MNXR63920_i | H(+) + a peptidoglycan dimer (meso-diaminopimelate containing) + Undecaprenyl diphosphate <=> 2 N-acetylmuramoyl-L-alanyl-D-glutamyl-meso-2,6-diaminopimelyl-D-alanyl-D-alanine-diphosphoundecaprenyl-N-acetylglucosamine | intracellular | 2.4.1.129 | MetaCyc_GHD3_2282_MONOMER | -
MNXR24138_i | a DNA containing a apyrimidinic site <=> a damaged DNA pyrimidine | intracellular | 4.2.99.18 | MetaCyc_GHD3_489_MONOMER or MetaCyc_GHD3_1127_MONOMER | -
MNXR20028_i | a 3'-terminal unsaturated sugar + a 5'-phosphopolynucleotide <=> a DNA containing abasic site | intracellular | 4.2.99.18 | MetaCyc_GHD3_489_MONOMER or MetaCyc_GHD3_1127_MONOMER | -
MNXR61729_i | H2O + a plant arabinogalactan type I <=> a galactotetraose | intracellular | 3.2.1.89 | MetaCyc_GHD3_1484_MONOMER | -
MNXR3428_i: 2-O-(6-phospho-alpha-D-mannosyl)-D-glycerate 6-phosphomannohydrolase | H2O + 2-O-(6-phospho-alpha-D-mannosyl)-D-glycerate <=> D-glycerate + D-mannopyranose 6-phosphate(2-) | intracellular | 3.2.1.170 | MetaCyc_GHD3_1480_MONOMER | -
MNXR49579_i | H2O + xyloglucan <=> a xyloglucan cellotetraose | intracellular | 3.2.1.- | - | -
MNXR24190_i | a 3' half-tRNA molecule with a hydroxyl on its 5' end <=> a ligated tRNA | intracellular | 6.5.1.- | MetaCyc_GHD3_2580_MONOMER | -
MNXR21669_i | H2O + 5-chloro-4-hydroxy-2-oxopentanoate <=> 5-chloro-5-deoxy-D-ribonate | intracellular | 4.2.1.- | MetaCyc_GHD3_1062_MONOMER | -
MNXR21666_i | H(+) + 5-chloro-5-deoxy-D-ribonate <=> 5-chloro-5-deoxy-D-ribono-γ-lactone + H2O | intracellular | - | - | -
MNXR62091_i | 2 H(+) + (E)-cinnamoyl-CoA(4-) <=> 3-phenylpropionyl-CoA | intracellular | - | - | -
MNXR61929_i | cyclobutadipyrimidine <=> DNA-Adjacent-Pyrimidines | intracellular | 4.1.99.3 | MetaCyc_GHD3_1060_MONOMER | -
MNXR24228_i | GlcNAc-1,6-anhMurNAc-L-Ala-γ-D-Glu-DAP-D-Ala + H2O <=> N-acetyl-β-D-glucosamine(anhydrous)-N-acetylmuramate + L-alanyl-gamma-D-glutamyl-meso-diaminopimelate-D-alanine | intracellular | 3.5.1.28 | MetaCyc_GHD3_3454_MONOMER | -
MNXR63890_i | N-acetyl-beta-D-glucosamine + 1,6-anhydro-N-acetyl-beta-muramate <=> N-acetyl-β-D-glucosamine(anhydrous)-N-acetylmuramate + H2O | intracellular | 3.2.1.52 | MetaCyc_GHD3_64_MONOMER or MetaCyc_GHD3_829_MONOMER | -
MNXR62578_i | maltotetraose <=> cellulose + H2O | intracellular | 3.2.1.- | - | -
MNXR49662_i | cellodextrin <=> cellulose + H2O | intracellular | 3.2.1.4 | MetaCyc_GHD3_569_MONOMER | -
MNXR20475_i | H(+) + a kanamycin-3-phosphate + ADP <=> kanamycins + ATP | intracellular | 2.7.1.95 | MetaCyc_GHD3_1624_MONOMER or MetaCyc_GHD3_2754_MONOMER or MetaCyc_GHD3_3737_MONOMER | -
MNXR61727_i | H2O + a (1→4)-β-D-xylan <=> xylotetraose | intracellular | 3.2.1.8 | MetaCyc_GHD3_2043_MONOMER or MetaCyc_GHD3_2676_MONOMER or MetaCyc_GHD3_3430_MONOMER | -
MNXR61705_i | H2O + xylotetraose <=> beta-D-xylose | intracellular | 3.2.1.37 | MetaCyc_GHD3_450_MONOMER or MetaCyc_GHD3_1694_MONOMER or MetaCyc_GHD3_2048_MONOMER or MetaCyc_GHD3_2114_MONOMER or MetaCyc_GHD3_3312_MONOMER | -
MNXR2834_i: GTP 7,8-8,9-dihydrolase | H2O + GTP <=> H(+) + formate + 7,8-dihydroneopterin 3'-triphosphate(4-) | intracellular | 3.5.4.16 | MetaCyc_GHD3_3202_MONOMER | -
MNXR19949_i | an N-formyl-L-methionyl-tRNAmet + H2O <=> a L-methionylaminoacyl-tRNA + formate | intracellular | 3.5.1.27 | MetaCyc_GHD3_2928_MONOMER | -
MNXR7342_i: Formyl-L-methionyl peptide amidohydrolase | H2O + formyl-L-methionyl peptide <=> H(+) + formate + methionyl peptide | intracellular | 3.5.1.88 | MetaCyc_GHD3_1402_MONOMER | -
MNXR2552_i: glycinamide ribonucleotide transformylase | H(+) + N(2)-formyl-N(1)-(5-phospho-D-ribosyl)glycinamide(2-) + ADP + phosphate <=> ATP + formate + N(1)-(5-phospho-D-ribosyl)glycinamide(1-) | intracellular | 2.1.2.- | MetaCyc_GHD3_2807_MONOMER | -
MNXR3633_i | H(+) + formate + mycothiol <=> S-formylmycothiol + H2O | intracellular | - | - | -
MNXR62032_i | (S)-methylmalonyl-CoA <=> (R)-methylmalonyl-CoA | intracellular | 5.1.99.1 | MetaCyc_GHD3_3372_MONOMER | -
MNXR49336_i | peptidylproline (ω = 180) <=> peptidylproline (ω = 0) | intracellular | 5.2.1.8 | MetaCyc_GHD3_13_MONOMER or MetaCyc_GHD3_1020_MONOMER or MetaCyc_GHD3_2080_MONOMER or MetaCyc_GHD3_810_MONOMER | -
MNXR23827_i | CDP-D-glucose(2-) <=> CDP-N-methyl-L-glucosamine | intracellular | - | - | -
MNXR63753_i | H(+) + CDP + dihydrostreptomycin 6-phosphate(1+) <=> CDP-N-methyl-L-glucosamine + O-(1->4)-alpha-L-dihydrostreptosylstreptidine 6-phosphate zwitterion | intracellular | - | - | -
MNXR23829_i | 2 H(+) + streptomycin 6-phosphate(1+) <=> dihydrostreptomycin 6-phosphate(1+) | intracellular | - | - | -
MNXR36807_i | 1-ammonio-1-deoxy-scyllo-inositol + 2-oxoglutaramate <=> L-glutamine zwitterion + 2D-2,3,5/4,6-pentahydroxycyclohexanone | intracellular | 2.6.1.50 | - | -
MNXR5448_i | H(+) + ADP + L-ribulose 5-phosphate(2-) <=> ATP + L-ribulose | intracellular | 2.7.1.16 | MetaCyc_GHD3_692_MONOMER | -
MNXR5440_i | L-ribulose <=> L-arabinopyranose | intracellular | 5.3.1.4 | MetaCyc_GHD3_694_MONOMER | -
MNXR62645_i | H2O + beta-D-GlcpNAc-(1->4)-beta-D-GlcpNAc-(1->4)-beta-D-GlcpNAc <=> N-acetyl-D-glucosamine + N,N'-diacetylchitobiose | intracellular | 3.2.1.52 | MetaCyc_GHD3_64_MONOMER or MetaCyc_GHD3_829_MONOMER | -
MNXR61873_i | H2O + N-substituted aminoacyl-tRNA <=> an N-substituted amino acid + polynucleotide | intracellular | 3.1.1.29 | MetaCyc_GHD3_3009_MONOMER | -
MNXR62122_i | H(+) + L-xylulose 5-phosphate(2-) + ADP <=> L(or D)-ribulose + ATP | intracellular | 2.7.1.16 | MetaCyc_GHD3_692_MONOMER | -
MNXR62415_i | H2O + an N-acetyl-D-galactosalaminyl-[glycoprotein] <=> Polysaccharide + N-acetyl-beta-D-galactosamine | intracellular | 3.2.1.52 | MetaCyc_GHD3_64_MONOMER or MetaCyc_GHD3_829_MONOMER | -
MNXR60385_i: 4-hydroxy-3-methoxycinnamoyl-sugar hydrolase | 2 H(+) + Polysaccharide + ferulate <=> feruloyl-polysaccharide + H2O | intracellular | 3.1.1.73 | MetaCyc_GHD3_2676_MONOMER | -
MNXR62606_i | H2O + Asn-tRNA(Asn) <=> 2 H(+) + L-asparagine zwitterion + tRNA(Asn) | intracellular | 3.1.1.29 | MetaCyc_GHD3_3009_MONOMER | -
MNXR63871_i | ADP + single-stranded DNA + phosphate <=> a supercoiled duplex DNA + ATP | intracellular | - | MetaCyc_GHD3_327_MONOMER or MetaCyc_GHD3_1119_MONOMER or MetaCyc_GHD3_2252_MONOMER or MetaCyc_GHD3_2818_MONOMER or MetaCyc_GHD3_3006_MONOMER or MetaCyc_GHD3_3316_MONOMER | -
MNXR61714_i | H2O + a (1->5)-α-L-arabinan oligosaccharide <=> beta-L-arabinofuranose | intracellular | 3.2.1.55 | MetaCyc_GHD3_549_MONOMER or MetaCyc_GHD3_710_MONOMER or MetaCyc_GHD3_304_MONOMER | -
MNXR4586_i | H(+) + D-ribulose 5-phosphate(2-) + ADP <=> ATP + D-ribulose | intracellular | 2.7.1.16, 2.7.1.47 | - | -
MNXR20666_i | H2O + a protein-L-tyrosine phosphate <=> a [protein]-L-tyrosine + phosphate | intracellular | 3.1.3.48 | MetaCyc_GHD3_34_MONOMER or MetaCyc_GHD3_1161_MONOMER or MetaCyc_GHD3_1462_MONOMER or MetaCyc_GHD3_1463_MONOMER or MetaCyc_GHD3_2471_MONOMER | -
MNXR20567_i | H(+) + N-acetyl-D-glucosamine 6-phosphate + ADP <=> N-acetyl-beta-D-glucosamine + ATP | intracellular | 2.7.1.59 | MetaCyc_GHD3_67_MONOMER | -
MNXR61838_i | ATP + double-stranded DNA <=> a negatively supercoiled DNA + ADP + phosphate | intracellular | 5.99.1.3 | MetaCyc_GHD3_6_MONOMER or MetaCyc_GHD3_7_MONOMER or MetaCyc_GHD3_2463_MONOMER | -
MNXR20040_i | a negatively supercoiled DNA <=> a relaxed DNA | intracellular | 5.99.1.2 | MetaCyc_GHD3_1588_MONOMER or MetaCyc_GHD3_1601_MONOMER or MetaCyc_GHD3_2463_MONOMER or MetaCyc_GHD3_3262_MONOMER | -
MNXR22733_i | 5,10-methenyl-tetrahydropteroyl-[γ-Glu](n) + H2O <=> an N10-formyl-tetrahydrofolate | intracellular | 3.5.4.9 | MetaCyc_GHD3_2788_MONOMER | -
MNXR37110_i | ATP + an N10-formyl-tetrahydrofolate + L-glutamate <=> ADP + an N10-formyl-tetrahydrofolate + phosphate | intracellular | 6.3.2.17 | MetaCyc_GHD3_2387_MONOMER | -
MNXR20334_i | CoA + an apo aryl-carrier protein + APO-ENTB <=> ENTB-CPLX + a holo aryl-carrier protein + adenosine 3',5'-bisphosphate | intracellular | - | MetaCyc_GHD3_1911_MONOMER or MetaCyc_GHD3_2105_MONOMER | -
MNXR21150_i | CoA + VC0771-MONOMER <=> CPLX-7944 + adenosine 3',5'-bisphosphate | intracellular | - | MetaCyc_GHD3_1911_MONOMER or MetaCyc_GHD3_2105_MONOMER | -
MNXR63918_i | H2O + 3-trans,5-cis-tetradecadienoyl-CoA <=> H(+) + CoA + 3-trans,5-cis-tetradecadienoate | intracellular | 3.1.2.- | MetaCyc_GHD3_2462_MONOMER | -
MNXR62083_i | H(+) + pyrimidine nucleoside + phosphate <=> alpha-D-ribose 1-phosphate(2-) + pyrimidine nucleobase | intracellular | 2.4.2.2 | MetaCyc_GHD3_2566_MONOMER | -
MNXR37237_i | purine ribonucleoside + phosphate <=> alpha-D-ribose 1-phosphate(2-) + purine nucleobase | intracellular | 2.4.2.1 | MetaCyc_GHD3_2553_MONOMER | -
MNXR37677_i | purine ribonucleoside + arsenate(2-) <=> ribose-1-arsenate + purine nucleobase | intracellular | 2.4.2.1 | MetaCyc_GHD3_2553_MONOMER | -
RXN-14029 | a purine 2'-deoxyribonucleoside: + phosphate <=> purine nucleobase + 2-deoxy-alpha-D-ribose 1-phosphate(2-) | intracellular | - | MetaCyc_GHD3_2553_MONOMER | -
MNXR62226_i | glycolaldehyde + 2-amino-6-(hydroxymethyl)-7,8-dihydropteridin-4-ol <=> 7,8-dihydromonapterin | intracellular | 4.1.2.25 | MetaCyc_GHD3_3200_MONOMER | -
MNXR24139_i | an AP(apurinic or apyrimidinic) site created by glycosylic bond cleavage <=> a damaged DNA (purine or pyrimidine) | intracellular | 3.2.2.23 | MetaCyc_GHD3_1127_MONOMER or MetaCyc_GHD3_2319_MONOMER or MetaCyc_GHD3_2446_MONOMER | -
MNXR24435_i | trehalose-cis-keto-mono-mycolate + phosphate <=> 6-O-cis-keto-mycolyl-trehalose-6-phosphate + H2O | intracellular | 3.1.3.12 | MetaCyc_GHD3_3165_MONOMER | -
MNXR24432_i | alpha,alpha'-trehalose 6-mycolate + phosphate <=> 6-O-mycolyl-trehalose-6-phosphate + H2O | intracellular | 3.1.3.12 | MetaCyc_GHD3_3165_MONOMER | -
MNXR24436_i | trehalose-trans-keto-mono-mycolate + phosphate <=> 6-O-trans-keto-mycolyl-trehalose-6-phosphate + H2O | intracellular | 3.1.3.12 | MetaCyc_GHD3_3165_MONOMER | -
RXN-14006 | S-methyl-5-thio-D-ribulose 1-phosphate(2-) <=> 1-methylthio-xylulose 5-phosphate: C6H11O7PS | intracellular | - | - | -
MNXR24433_i | trehalose-cis-methoxy-mono-mycolate + phosphate <=> 6-O-cis-methoxy-mycolyl-trehalose-6-phosphate + H2O | intracellular | 3.1.3.12 | MetaCyc_GHD3_3165_MONOMER | -
MNXR24434_i | trehalose-trans-methoxy-mono-mycolate + phosphate <=> 6-O-trans-methoxy-mycolyl-trehalose-6-phosphate + H2O | intracellular | 3.1.3.12 | MetaCyc_GHD3_3165_MONOMER | -
MNXR59119_i: ATP:protein phosphotransferase | ATP + protein polypeptide chain <=> a phosphoprotein + ADP | intracellular | 2.7.1.13, 2.7.11.1, 2.7.11.10, 2.7.11.11, 2.7.11.12, 2.7.11.13, 2.7.11.17, 2.7.11.21, 2.7.11.22, 2.7.11.24, 2.7.11.25, 2.7.11.30, 2.7.11.8, 2.7.11.9, 2.7.12.1, 2.7.12.2 | MetaCyc_GHD3_18_MONOMER or MetaCyc_GHD3_19_MONOMER or MetaCyc_GHD3_559_MONOMER or MetaCyc_GHD3_753_MONOMER or MetaCyc_GHD3_1579_MONOMER or MetaCyc_GHD3_3163_MONOMER | -
MNXR20038_i | a protein with correct disulfide bonds <=> a protein with incorrect disulfide bonds | intracellular | 5.3.4.1 | MetaCyc_GHD3_259_MONOMER or MetaCyc_GHD3_1183_MONOMER or MetaCyc_GHD3_3162_MONOMER | -
MNXR20037_i | a cis-Δ3-decenoyl-[acp] <=> a trans-Δ2-decenoyl-[acp] | intracellular | 5.3.3.14 | - | -
MNXR10991_i | H(+) + N-carbamoylglycine <=> hydantoin + H2O | intracellular | 3.5.2.2 | MetaCyc_GHD3_2416_MONOMER | -
MNXR2316_i | (6R)-5,10-methenyltetrahydrofolate + ADP + phosphate <=> (6S)-5-formyltetrahydrofolate(2-) + ATP | intracellular | 6.3.3.2 | MetaCyc_GHD3_3052_MONOMER | -
MNXR63919_i | 3-trans,5-cis-tetradecadienoyl-CoA <=> 2-trans,5-cis-tetradecadienoyl-CoA | intracellular | - | - | -
MNXR24269_i | H2O + 2-trans,5-cis-tetradecadienoyl-CoA <=> 3-hydroxy-5-cis-tetradecenoyl-CoA | intracellular | - | - | -
MNXR20792_i | (S)-4,5-dihydroxypentane-2,3-dione <=> (2S,4S)-2-methyl-2,4-dihydroxydihydrofuran-3-one | intracellular | - | - | -
MNXR20794_i | H2O + (2S,4S)-2-methyl-2,4-dihydroxydihydrofuran-3-one <=> (2S,4S)-2-methyl-2,3,3,4-tetrahydroxytetrahydrofuran | intracellular | - | - | -
MNXR63002_i | 2-Hydroxy-2,4-pentadienoate <=> (3Z)-2-oxopent-3-enoate | intracellular | - | - | -
MNXR62124_i | (S)-4,5-dihydroxypentane-2,3-dione <=> (2R,4S)-2-methyl-2,4-dihydroxydihydrofuran-3-one | intracellular | - | - | -
MNXR62125_i | H2O + (2R,4S)-2-methyl-2,4-dihydroxydihydrofuran-3-one <=> (2R,4S)-2-methyltetrahydrofuran-2,3,3,4-tetrol | intracellular | - | - | -
MNXR5372_i | H(+) + D-xylulose 5-phosphate(2-) + ADP <=> ATP + D-xylulose | intracellular | 2.7.1.17 | MetaCyc_GHD3_618_MONOMER | -
MNXR32942_i | aldehydo-D-xylose <=> D-xylulose | intracellular | 5.3.1.5 | MetaCyc_GHD3_617_MONOMER | -
MNXR9193_i | a tRNA pseudouridine32 <=> a tRNA uridine32 | intracellular | 5.4.99.28 | MetaCyc_GHD3_2266_MONOMER | -
MNXR9197_i | a 23S rRNA pseudouridine2457 <=> a 23S rRNA uridine2457 | intracellular | 5.4.99.20 | MetaCyc_GHD3_2266_MONOMER | -
MNXR9199_i | a pseudouridine2605 in 23S rRNA <=> a 23S rRNA uridine2605 | intracellular | 5.4.99.22 | MetaCyc_GHD3_2266_MONOMER | -
MNXR21745_i | a 23S rRNA pseudouridine955/2504/2580 <=> a 23S rRNA uridine955/2504/2580 | intracellular | 5.4.99.24 | MetaCyc_GHD3_2266_MONOMER | -
MNXR9198_i | a 23S rRNA pseudouridine2604 <=> a uridine2604 in 23S rRNA | intracellular | 5.4.99.21 | MetaCyc_GHD3_2266_MONOMER | -
MNXR21744_i | a 23S rRNA pseudouridine1911/1915/1917 <=> a 23S rRNA uridine1911/1915/1917 | intracellular | 5.4.99.23 | MetaCyc_GHD3_2266_MONOMER | -
MNXR56429_i | H(+) + serine zwitterion + phosphate <=> H(+) + O-phosphonatooxyserine(2-) + H2O | intracellular | 3.1.3.3 | MetaCyc_GHD3_1941_MONOMER or MetaCyc_GHD3_2171_MONOMER | -
MNXR48354_i | a tRNA pseudouridine38-40 <=> a tRNA uridine38-40 | intracellular | 5.4.99.12 | MetaCyc_GHD3_2339_MONOMER or MetaCyc_GHD3_2935_MONOMER | -
MNXR63873_i | single-stranded DNA <=> a short RNA Segment | intracellular | 2.7.7.- | MetaCyc_GHD3_1395_MONOMER | -
MNXR19297_i | H(+) + an oxidized factor F420 + 5,10-methylenetetrahydromethanopterin(3-) <=> a reduced cofactor F420 + 5,10-(methanylylidene)tetrahydromethanopterin(2-) | intracellular | 1.5.99.9 | - | -
MNXR2850_i | D-galacturonate <=> D-tagaturonate | intracellular | 5.3.1.12 | MetaCyc_GHD3_529_MONOMER | -
MNXR63995_i | actinorhodin intermediate <=> 2 Dihydrokalafungin | intracellular | - | - | -
MNXR63914_i | alpha-lactose <=> beta-(1->6)-galactobiose | intracellular | 3.2.1.- | MetaCyc_GHD3_269_MONOMER or MetaCyc_GHD3_305_MONOMER or MetaCyc_GHD3_392_MONOMER or MetaCyc_GHD3_653_MONOMER or MetaCyc_GHD3_662_MONOMER or MetaCyc_GHD3_1009_MONOMER or MetaCyc_GHD3_1160_MONOMER or MetaCyc_GHD3_1312_MONOMER or MetaCyc_GHD3_1422_MONOMER or MetaCyc_GHD3_1429_MONOMER or MetaCyc_GHD3_2767_MONOMER or MetaCyc_GHD3_3241_MONOMER or MetaCyc_GHD3_3314_MONOMER or MetaCyc_GHD3_3446_MONOMER or MetaCyc_GHD3_3710_MONOMER | -
MNXR63993_i | octaketide <=> a (1'-hydroxy-3',5'-dioxo-2'-(3''-oxobutanoyl)cyclohexyl)-3,5-dioxohexanethioate-[PKS-acp] | intracellular | 2.3.1.- | - | -
MNXR24216_i | 3-methyladenine + a DNA containing a purinic site <=> a DNA with alkylated adenine + H2O | intracellular | 3.2.2.20 | MetaCyc_GHD3_417_MONOMER | -
BIOMASS_REACTION | glycine + L-tyrosine zwitterion + L-aspartate(1-) + L-lysinium(1+) + L-threonine zwitterion + L-isoleucine zwitterion + L-leucine zwitterion + L-valine zwitterion + L-argininium(1+) + L-asparagine zwitterion + glutamate(1-) + L-glutamine zwitterion + L-proline + L-histidine zwitterion + L-alanine zwitterion + L-serine + L-cysteine zwitterion + L-methionine zwitterion + L-phenylalanine + L-tryptophan zwitterion + AMP + GMP(3-) + CMP + UMP(2-) + dAMP + dGMP(2-) + dCMP(2-) + dTMP + glycogen + ATP => ADP + phosphate + biomass | biomass | - | - | -
MNXR19827_i | polypeptide <=> 2 polypeptide | intracellular | 3.4.11.-, 3.4.11.2, 3.4.21.- | MetaCyc_GHD3_2104_MONOMER or MetaCyc_GHD3_2454_MONOMER | -
MNXR37935_i | a 5,10-methylene-tetrahydrofolate + ATP + L-glutamate <=> a 5,10-methylene-tetrahydrofolate + ADP + phosphate | intracellular | 6.3.2.17 | MetaCyc_GHD3_2387_MONOMER | -
MNXR37108_i | a tetrahydrofolate-glutamate + ATP + L-glutamate <=> a tetrahydrofolate-glutamate + ADP + phosphate | intracellular | 6.3.2.17 | MetaCyc_GHD3_2387_MONOMER | -